One subsystem of AGORA2 Actinobacillus pleuropneumoniae serovar 2 str 4226, a genome-scale metabolic model of Actinobacillus pleuropneumoniae serovar 2 str 4226, version 2.01: 303 reactions (part 2 of 2).

149. Mercury (Hg+2) ABC transporter, periplasmatic
   ATP [cytosol] + H2O [cytosol] + Hg2+ [cytosol] => ADP [cytosol] + H+ [cytosol] + Hg2+ [periplasm] + phosphate [cytosol]

150. Hg2+ diffusion extracellular to periplasm
   Hg2+ [extracellular space] <=> Hg2+ [periplasm]

151. L-histidine diffusion extracellular to periplasm
   L-histidine [extracellular space] <=> L-histidine [periplasm]

152. L-histidine reversible transport via proton symport, periplasmatic
   H+ [periplasm] + L-histidine [periplasm] <=> H+ [cytosol] + L-histidine [cytosol]

153. Hypoxanthine diffusion extracellular to periplasm
   Hypoxanthine [extracellular space] <=> Hypoxanthine [periplasm]

154. Hypoxanthine Transport, periplasmatic
   Hypoxanthine [periplasm] <=> Hypoxanthine [cytosol]

155. proton diffusion extracellular to periplasm
   H+ [extracellular space] <=> H+ [periplasm]

156. L-isoleucine diffusion extracellular to periplasm
   L-isoleucine [extracellular space] <=> L-isoleucine [periplasm]

157. L-isoleucine reversible transport via proton symport, periplasmatic
   H+ [periplasm] + L-isoleucine [periplasm] <=> H+ [cytosol] + L-isoleucine [cytosol]

158. Transport of L-Isoleucine  via Sodium Symport, periplasmatic
   L-isoleucine [periplasm] + Sodium [periplasm] => L-isoleucine [cytosol] + Sodium [cytosol]

159. Inosine diffusion extracellular to periplasm
   Inosine [extracellular space] <=> Inosine [periplasm]

160. inosine transport in via proton symport, irreversible, periplasmatic
   H+ [periplasm] + Inosine [periplasm] => H+ [cytosol] + Inosine [cytosol]

161. potassium diffusion extracellular to periplasm
   potassium [extracellular space] <=> potassium [periplasm]

162. potassium transport via uniport reversible (facilitated diffusion), periplasmatic
   potassium [periplasm] <=> potassium [cytosol]

163. potassium proton antiporter irreversible, periplasmatic
   H+ [periplasm] + potassium [cytosol] => H+ [cytosol] + potassium [periplasm]

164. Lactulose diffusion extracellular to periplasm
   Lactulose [extracellular space] <=> Lactulose [periplasm]

165. Lactulose transport via proton symport, periplasmatic
   H+ [periplasm] + Lactulose [periplasm] <=> H+ [cytosol] + Lactulose [cytosol]

166. D-lactate diffusion extracellular to periplasm
   D-lactate [extracellular space] <=> D-lactate [periplasm]

167. D-Lactate Transport via Proton Symport, periplasmatic
   H+ [periplasm] + D-lactate [periplasm] <=> H+ [cytosol] + D-lactate [cytosol]

168. L-lactate diffusion extracellular to periplasm
   L-lactate [extracellular space] <=> L-lactate [periplasm]

169. L-Lactate Reversible Transport via Proton Symport, periplasmatic
   H+ [periplasm] + L-lactate [periplasm] <=> H+ [cytosol] + L-lactate [cytosol]

170. L-leucine diffusion extracellular to periplasm
   L-leucine [extracellular space] <=> L-leucine [periplasm]

171. L-leucine reversible transport via proton symport, periplasmatic
   H+ [periplasm] + L-leucine [periplasm] <=> H+ [cytosol] + L-leucine [cytosol]

172. Transport of L-Leucine via Sodium Symport, periplasmatic
   L-leucine [periplasm] + Sodium [periplasm] => L-leucine [cytosol] + Sodium [cytosol]

173. L-lysine diffusion extracellular to periplasm
   L-lysine [extracellular space] <=> L-lysine [periplasm]

174. L-lysine transport out via proton antiport reversible, periplasmatic
   H+ [periplasm] + L-lysine [cytosol] <=> H+ [cytosol] + L-lysine [periplasm]

175. Glycodeoxycholic Acid diffusion extracellular to periplasm
   Glycodeoxycholic Acid [extracellular space] <=> Glycodeoxycholic Acid [periplasm]

176. Maltohexaose diffusion extracellular to periplasm
   Maltohexaose [extracellular space] <=> Maltohexaose [periplasm]

177. maltohexaose transport via ABC system, periplasmatic
   ATP [cytosol] + H2O [cytosol] + Maltohexaose [periplasm] => ADP [cytosol] + H+ [cytosol] + Maltohexaose [cytosol] + phosphate [cytosol]

178. maltotriose diffusion extracellular to periplasm
   maltotriose [extracellular space] <=> maltotriose [periplasm]

179. Maltotriose transport via ABC system, periplasmatic, EC 3.6.3
   ATP [cytosol] + H2O [cytosol] + maltotriose [periplasm] => ADP [cytosol] + H+ [cytosol] + maltotriose [cytosol] + phosphate [cytosol]

180. Maltose diffusion extracellular to periplasm
   Maltose [extracellular space] <=> Maltose [periplasm]

181. maltose transport via ABC system, periplasmatic, EC 3.6.3.19
   ATP [cytosol] + H2O [cytosol] + Maltose [periplasm] => ADP [cytosol] + H+ [cytosol] + Maltose [cytosol] + phosphate [cytosol]

182. maltose transport via PEP:Pyr PTS, periplasmatic
   Maltose [periplasm] + Phosphoenolpyruvate [cytosol] => Maltose 6-phosphate [cytosol] + Pyruvate [cytosol]

183. (S)-malate(2-) diffusion extracellular to periplasm
   L-malate [extracellular space] <=> L-malate [periplasm]

184. na1[c]/malate symporter, periplasmatic
   L-malate [periplasm] + Sodium [periplasm] <=> L-malate [cytosol] + Sodium [cytosol]

185. L-malate reversible transport via proton symport, periplasmatic
   H+ [periplasm] + L-malate [periplasm] <=> H+ [cytosol] + L-malate [cytosol]

186. D-Mannose diffusion extracellular to periplasm
   D-Mannose [extracellular space] <=> D-Mannose [periplasm]

187. mannose transport via ABC transporter, periplasmatic
   ATP [cytosol] + H2O [cytosol] + D-Mannose [periplasm] => ADP [cytosol] + H+ [cytosol] + D-Mannose [cytosol] + phosphate [cytosol]

188. D-mannose transport via PEP:Pyr PTS, periplasmatic
   D-Mannose [periplasm] + Phosphoenolpyruvate [cytosol] => D-Mannose 6-phosphate [cytosol] + Pyruvate [cytosol]

189. methanol diffusion extracellular to periplasm
   methanol [extracellular space] <=> methanol [periplasm]

190. Methanol Diffusion, periplasmatic
   methanol [periplasm] <=> methanol [cytosol]

191. L-methionyl-L-alanine diffusion extracellular to periplasm
   L-methionyl-L-alanine [extracellular space] <=> L-methionyl-L-alanine [periplasm]

192. L-methionyl-L-alanine transport via ABC system, periplasmatic
   ATP [cytosol] + H2O [cytosol] + L-methionyl-L-alanine [periplasm] => ADP [cytosol] + H+ [cytosol] + L-methionyl-L-alanine [cytosol] + phosphate [cytosol]

193. L-methionine-R-sulfoxide diffusion extracellular to periplasm
   L-methionine-R-sulfoxide [extracellular space] <=> L-methionine-R-sulfoxide [periplasm]

194. L-methionine R-oxide transport via ABC system, periplasmatic
   ATP [cytosol] + H2O [cytosol] + L-methionine-R-sulfoxide [periplasm] => ADP [cytosol] + H+ [cytosol] + L-methionine-R-sulfoxide [cytosol] + phosphate [cytosol]

195. L-Methionine Sulfoxide diffusion extracellular to periplasm
   L-Methionine Sulfoxide [extracellular space] <=> L-Methionine Sulfoxide [periplasm]

196. L-methionine S-oxide transport via ABC system, periplasmatic
   ATP [cytosol] + H2O [cytosol] + L-Methionine Sulfoxide [periplasm] => ADP [cytosol] + H+ [cytosol] + L-Methionine Sulfoxide [cytosol] + phosphate [cytosol]

197. D-Methionine diffusion extracellular to periplasm
   D-Methionine [extracellular space] <=> D-Methionine [periplasm]

198. D-methionine transport via ABC system, periplasmatic
   ATP [cytosol] + H2O [cytosol] + D-Methionine [periplasm] => ADP [cytosol] + H+ [cytosol] + D-Methionine [cytosol] + phosphate [cytosol]

199. L-methionine diffusion extracellular to periplasm
   L-methionine [extracellular space] <=> L-methionine [periplasm]

200. L-methionine transport via ABC system, periplasmatic
   ATP [cytosol] + H2O [cytosol] + L-methionine [periplasm] => ADP [cytosol] + H+ [cytosol] + L-methionine [cytosol] + phosphate [cytosol]

201. magnesium diffusion extracellular to periplasm
   magnesium [extracellular space] <=> magnesium [periplasm]

202. magnesium transport via ABC system, periplasmatic
   ATP [cytosol] + H2O [cytosol] + magnesium [periplasm] => ADP [cytosol] + H+ [cytosol] + magnesium [cytosol] + phosphate [cytosol]

203. magnesium transport in/out via permease (no H+), periplasmatic
   magnesium [cytosol] <=> magnesium [periplasm]

204. Menaquinone Secretion/ Uptake (Menaquinone 8), periplasmatic
   Menaquinone 8 [cytosol] <=> Menaquinone 8 [periplasm]

205. Menaquinone 8 diffusion extracellular to periplasm
   Menaquinone 8 [extracellular space] <=> Menaquinone 8 [periplasm]

206. Mn2+ diffusion extracellular to periplasm
   Mn2+ [extracellular space] <=> Mn2+ [periplasm]

207. manganese transport via ABC system, periplasmatic
   ATP [cytosol] + H2O [cytosol] + Mn2+ [periplasm] => ADP [cytosol] + H+ [cytosol] + Mn2+ [cytosol] + phosphate [cytosol]

208. D-Mannitol diffusion extracellular to periplasm
   D-Mannitol [extracellular space] <=> D-Mannitol [periplasm]

209. mannitol transport via PEP:Pyr PTS, periplasmatic
   D-Mannitol [periplasm] + Phosphoenolpyruvate [cytosol] => D-Mannitol 1-phosphate [cytosol] + Pyruvate [cytosol]

210. Sodium diffusion extracellular to periplasm
   Sodium [extracellular space] <=> Sodium [periplasm]

211. Nicotinate diffusion extracellular to periplasm
   Nicotinate [extracellular space] <=> Nicotinate [periplasm]

212. sodium transport out via proton antiport, periplasmatic
   H+ [periplasm] + Sodium [cytosol] => H+ [cytosol] + Sodium [periplasm]

213. Nicotinamide diffusion extracellular to periplasm
   Nicotinamide [extracellular space] <=> Nicotinamide [periplasm]

214. Nicotinamide transport via ABC system, periplasmatic
   ATP [cytosol] + H2O [cytosol] + Nicotinamide [periplasm] => ADP [cytosol] + H+ [cytosol] + Nicotinamide [cytosol] + phosphate [cytosol]

215. Nitrosochloramphenicol diffusion extracellular to periplasm
   Nitrosochloramphenicol [extracellular space] <=> Nitrosochloramphenicol [periplasm]

216. Nitrosochloramphenicol transport, reversible, hypothetical reaction, periplasmatic
   Nitrosochloramphenicol [periplasm] <=> Nitrosochloramphenicol [cytosol]

217. Transport of Ammonium ion, periplasmatic
   Ammonium [periplasm] <=> Ammonium [cytosol]

218. Ammonium diffusion extracellular to periplasm
   Ammonium [extracellular space] <=> Ammonium [periplasm]

219. NMN diffusion extracellular to periplasm
   NMN [extracellular space] <=> NMN [periplasm]

220. NMN permease, periplasmatic
   NMN [periplasm] => NMN [cytosol]

221. Nitrite diffusion extracellular to periplasm
   Nitrite [extracellular space] <=> Nitrite [periplasm]

222. Nitrate diffusion extracellular to periplasm
   Nitrate [extracellular space] <=> Nitrate [periplasm]

223. Nitrazepam, Benzalin, Neozepam diffusion extracellular to periplasm
   Nitrazepam, Benzalin, Neozepam [extracellular space] <=> Nitrazepam, Benzalin, Neozepam [periplasm]

224. Nitrazepam transport, reversible, hypothetical reaction, periplasmatic
   Nitrazepam, Benzalin, Neozepam [periplasm] <=> Nitrazepam, Benzalin, Neozepam [cytosol]

225. O2 transport in via diffusion, periplasmatic
   O2 [periplasm] => O2 [cytosol]

226. O2 diffusion extracellular to periplasm
   O2 [extracellular space] <=> O2 [periplasm]

227. octadecanoate (n-C18:0) diffusion extracellular to periplasm
   octadecanoate (n-C18:0) [extracellular space] <=> octadecanoate (n-C18:0) [periplasm]

228. Octadecanoate transport via proton symport, periplasmatic
   H+ [periplasm] + octadecanoate (n-C18:0) [periplasm] => H+ [cytosol] + octadecanoate (n-C18:0) [cytosol]

229. Lead diffusion extracellular to periplasm
   Lead [extracellular space] <=> Lead [periplasm]

230. Lead (Pb+2) ABC transporter, periplasmatic
   ATP [cytosol] + H2O [cytosol] + Lead [cytosol] => ADP [cytosol] + H+ [cytosol] + Lead [periplasm] + phosphate [cytosol]

231. p-Cresol diffusion extracellular to periplasm
   p-Cresol [extracellular space] <=> p-Cresol [periplasm]

232. p-cresol transport via proton symport, periplasmatic
   H+ [periplasm] + p-Cresol [periplasm] <=> H+ [cytosol] + p-Cresol [cytosol]

233. Protoheme diffusion extracellular to periplasm
   Protoheme [extracellular space] <=> Protoheme [periplasm]

234. Heme transport via ABC system, periplasmatic
   ATP [cytosol] + H2O [cytosol] + Protoheme [periplasm] => ADP [cytosol] + H+ [cytosol] + Protoheme [cytosol] + phosphate [cytosol]

235. L-phenylalanine diffusion extracellular to periplasm
   L-phenylalanine [extracellular space] <=> L-phenylalanine [periplasm]

236. Pimelate diffusion extracellular to periplasm
   Pimelate [extracellular space] <=> Pimelate [periplasm]

237. pimelate transport via diffusion, reversible, periplasmatic
   Pimelate [periplasm] <=> Pimelate [cytosol]

238. phosphate transport via ABC system, periplasmatic
   ATP [cytosol] + H2O [cytosol] + phosphate [periplasm] => ADP [cytosol] + H+ [cytosol] + 2 phosphate [cytosol]

239. Transport of Orthophosphate, periplasmatic
   H+ [periplasm] + phosphate [periplasm] <=> H+ [cytosol] + phosphate [cytosol]

240. hydrogenphosphate diffusion extracellular to periplasm
   phosphate [extracellular space] <=> phosphate [periplasm]

241. (R)-Pantothenate diffusion extracellular to periplasm
   (R)-Pantothenate [extracellular space] <=> (R)-Pantothenate [periplasm]

242. Pantothenate sodium symporter, periplasmatic
   Sodium [periplasm] + (R)-Pantothenate [periplasm] => Sodium [cytosol] + (R)-Pantothenate [cytosol]

243. Diphosphate exporter, periplasmatic
   Diphosphate [cytosol] => Diphosphate [periplasm]

244. Diphosphate diffusion extracellular to periplasm
   Diphosphate [extracellular space] <=> Diphosphate [periplasm]

245. Phenylpropanoate diffusion extracellular to periplasm
   Phenylpropanoate [extracellular space] <=> Phenylpropanoate [periplasm]

246. 3-phenylpropionate transport via proton symport, reversible, periplasmatic
   H+ [periplasm] + Phenylpropanoate [periplasm] <=> H+ [cytosol] + Phenylpropanoate [cytosol]

247. L-proline diffusion extracellular to periplasm
   L-proline [extracellular space] <=> L-proline [periplasm]

248. proline transporter, periplasmatic
   Sodium [periplasm] + L-proline [periplasm] <=> Sodium [cytosol] + L-proline [cytosol]

249. Putrescine diffusion extracellular to periplasm
   Putrescine [extracellular space] <=> Putrescine [periplasm]

250. Putrescine-ABC transport, periplasmatic, EC 3.6.3.31
   ATP [cytosol] + H2O [cytosol] + Putrescine [periplasm] => ADP [cytosol] + H+ [cytosol] + phosphate [cytosol] + Putrescine [cytosol]

251. D-ribose diffusion extracellular to periplasm
   D-ribose [extracellular space] <=> D-ribose [periplasm]

252. D-ribose transport via ABC system, periplasmatic, EC 3.6.3.17
   ATP [cytosol] + H2O [cytosol] + D-ribose [periplasm] => ADP [cytosol] + H+ [cytosol] + phosphate [cytosol] + D-ribose [cytosol]

253. D-ribose transport out via ABC system, periplasmatic
   ATP [cytosol] + H2O [cytosol] + D-ribose [cytosol] => ADP [cytosol] + H+ [cytosol] + phosphate [cytosol] + D-ribose [periplasm]

254. Salicin diffusion extracellular to periplasm
   Salicin [extracellular space] <=> Salicin [periplasm]

255. salicin transport via PEP:Pyr PTS, periplasmatic
   Phosphoenolpyruvate [cytosol] + Salicin [periplasm] => Pyruvate [cytosol] + Salicin 6-phosphate [cytosol]

256. D-glucitol diffusion extracellular to periplasm
   D-glucitol [extracellular space] <=> D-glucitol [periplasm]

257. D sorbitol transport via PEPPyr PTS, periplasmatic
   Phosphoenolpyruvate [cytosol] + D-glucitol [periplasm] => Pyruvate [cytosol] + D-Sorbitol 6-phosphate [cytosol]

258. L-serine diffusion extracellular to periplasm
   L-serine [extracellular space] <=> L-serine [periplasm]

259. Major Facilitator (Mfs) Tcdb:2.A.18.8.1, periplasmatic
   H+ [periplasm] + L-serine [periplasm] => H+ [cytosol] + L-serine [cytosol]

260. Major Facilitator (Mfs) Tcdb:2.A.1.44.1, periplasmatic
   L-serine [periplasm] <=> L-serine [cytosol]

261. Siroheme diffusion extracellular to periplasm
   Siroheme [extracellular space] <=> Siroheme [periplasm]

262. Siroheme transport via ABC system, periplasmatic
   ATP [cytosol] + H2O [cytosol] + Siroheme [periplasm] => ADP [cytosol] + H+ [cytosol] + phosphate [cytosol] + Siroheme [cytosol]

263. sulfate diffusion extracellular to periplasm
   sulfate [extracellular space] <=> sulfate [periplasm]

264. sulfate transport via ABC system, periplasmatic, EC 3.6.3.25
   ATP [cytosol] + H2O [cytosol] + sulfate [periplasm] => ADP [cytosol] + H+ [cytosol] + phosphate [cytosol] + sulfate [cytosol]

265. Spermidine diffusion extracellular to periplasm
   Spermidine [extracellular space] <=> Spermidine [periplasm]

266. spermidine transport via ABC system, periplasmatic, EC 3.6.3.31
   ATP [cytosol] + H2O [cytosol] + Spermidine [periplasm] => ADP [cytosol] + H+ [cytosol] + phosphate [cytosol] + Spermidine [cytosol]

267. Succinate diffusion extracellular to periplasm
   Succinate [extracellular space] <=> Succinate [periplasm]

268. succinate transport via proton symport, periplasmatic
   H+ [periplasm] + Succinate [periplasm] <=> H+ [cytosol] + Succinate [cytosol]

269. Sucrose diffusion extracellular to periplasm
   Sucrose [extracellular space] <=> Sucrose [periplasm]

270. sucrose transport via PEP:Pyr PTS, periplasmatic
   Phosphoenolpyruvate [cytosol] + Sucrose [periplasm] => Pyruvate [cytosol] + Sucrose 6-phosphate [cytosol]

271. Taurine diffusion extracellular to periplasm
   Taurine [extracellular space] <=> Taurine [periplasm]

272. Taurocholate diffusion extracellular to periplasm
   taurocholate [extracellular space] <=> taurocholate [periplasm]

273. taurochenodeoxycholate diffusion extracellular to periplasm
   taurochenodeoxycholate [extracellular space] <=> taurochenodeoxycholate [periplasm]

274. Taurodeoxycholic acid diffusion extracellular to periplasm
   Taurodeoxycholic acid [extracellular space] <=> Taurodeoxycholic acid [periplasm]

275. Thiamin diffusion extracellular to periplasm
   Thiamin [extracellular space] <=> Thiamin [periplasm]

276. thiamine transport via ABC system, periplasmatic
   ATP [cytosol] + H2O [cytosol] + Thiamin [periplasm] => ADP [cytosol] + H+ [cytosol] + phosphate [cytosol] + Thiamin [cytosol]

277. L-threonine diffusion extracellular to periplasm
   L-threonine [extracellular space] <=> L-threonine [periplasm]

278. L-threonine reversible transport via proton symport, periplasmatic
   H+ [periplasm] + L-threonine [periplasm] <=> H+ [cytosol] + L-threonine [cytosol]

279. Trimethylamine N-oxide diffusion extracellular to periplasm
   Trimethylamine N-oxide [extracellular space] <=> Trimethylamine N-oxide [periplasm]

280. trimethylamine diffusion extracellular to periplasm
   trimethylamine [extracellular space] <=> trimethylamine [periplasm]

281. Trehalose diffusion extracellular to periplasm
   Trehalose [extracellular space] <=> Trehalose [periplasm]

282. trehalose transport via PEP:Pyr PTS, periplasmatic, EC 2.7.1.69
   Phosphoenolpyruvate [cytosol] + Trehalose [periplasm] => Pyruvate [cytosol] + alpha,alpha-Trehalose 6-phosphate [cytosol]

283. L-tryptophan diffusion extracellular to periplasm
   L-tryptophan [extracellular space] <=> L-tryptophan [periplasm]

284. L-tryptophan reversible transport via proton symport, periplasmatic
   H+ [periplasm] + L-tryptophan [periplasm] <=> H+ [cytosol] + L-tryptophan [cytosol]

285. thiosulfate(2-) diffusion extracellular to periplasm
   thiosulfate(2-) [extracellular space] <=> thiosulfate(2-) [periplasm]

286. thiosulfate transport via ABC system, periplasmatic, EC 3.6.3.25
   ATP [cytosol] + H2O [cytosol] + thiosulfate(2-) [periplasm] => ADP [cytosol] + H+ [cytosol] + phosphate [cytosol] + thiosulfate(2-) [cytosol]

287. tetradecanoate (n-C14:0) diffusion extracellular to periplasm
   tetradecanoate (n-C14:0) [extracellular space] <=> tetradecanoate (n-C14:0) [periplasm]

288. Tetradecanoate transport via proton symport, periplasmatic
   H+ [periplasm] + tetradecanoate (n-C14:0) [periplasm] => H+ [cytosol] + tetradecanoate (n-C14:0) [cytosol]

289. L-tyrosine diffusion extracellular to periplasm
   L-tyrosine [extracellular space] <=> L-tyrosine [periplasm]

290. L-tyrosine reversible transport via proton symport, periplasmatic
   H+ [periplasm] + L-tyrosine [periplasm] <=> H+ [cytosol] + L-tyrosine [cytosol]

291. uracil diffusion extracellular to periplasm
   uracil [extracellular space] <=> uracil [periplasm]

292. uracil transport in via proton symport, periplasmatic
   H+ [periplasm] + uracil [periplasm] => H+ [cytosol] + uracil [cytosol]

293. Urea diffusion extracellular to periplasm
   Urea [extracellular space] <=> Urea [periplasm]

294. Urea Transport via Facilitate Diffusion, periplasmatic
   Urea [periplasm] <=> Urea [cytosol]

295. L-valine diffusion extracellular to periplasm
   L-valine [extracellular space] <=> L-valine [periplasm]

296. L-valine reversible transport via proton symport, periplasmatic
   H+ [periplasm] + L-valine [periplasm] <=> H+ [cytosol] + L-valine [cytosol]

297. L-Valine Transport in via Sodium Symport, periplasmatic
   Sodium [periplasm] + L-valine [periplasm] => Sodium [cytosol] + L-valine [cytosol]

298. Xanthine diffusion extracellular to periplasm
   Xanthine [extracellular space] <=> Xanthine [periplasm]

299. xanthine transport in via proton symport, periplasmatic
   H+ [periplasm] + Xanthine [periplasm] => H+ [cytosol] + Xanthine [cytosol]

300. aldehydo-D-xylose diffusion extracellular to periplasm
   aldehydo-D-xylose [extracellular space] <=> aldehydo-D-xylose [periplasm]

301. D-xylose transport via ABC system, periplasmatic
   ATP [cytosol] + H2O [cytosol] + aldehydo-D-xylose [periplasm] => ADP [cytosol] + H+ [cytosol] + phosphate [cytosol] + aldehydo-D-xylose [cytosol]

302. Zinc diffusion extracellular to periplasm
   Zinc [extracellular space] <=> Zinc [periplasm]

303. zinc transport via ABC system, periplasmatic, EC 3.6.3.5
   ATP [cytosol] + H2O [cytosol] + Zinc [periplasm] => ADP [cytosol] + H+ [cytosol] + phosphate [cytosol] + Zinc [cytosol]

Subsystem: Transport, periplasmatic